Path2Models BMID000000140984: Lysine biosynthesis
Organism: Staphylococcus aureus (strain MW2)
14 reactions and 15 genes.
The model assigns no subsystems; reactions are grouped by the KEGG pathway of their KEGG reaction, so a group may be only a fragment of its pathway. Arrows are two-way because the pipeline did not curate directions.

- ATP + L-aspartate(1-) <-> 4-phosphonato-L-aspartic acid(2-) + ADP in the intracellular. ATP:L-aspartate 4-phosphotransferase (EC 2.7.2.4), encoded by MW1214 or MW1281.
- H(+) + 4-phosphonato-L-aspartic acid(2-) + NADPH <-> L-aspartate 4-semialdehyde + NADP(+) + phosphate in the intracellular. L-Aspartate-4-semialdehyde:NADP+ oxidoreductase (phosphorylating) (EC 1.2.1.11), encoded by MW1282.
- H(+) + NADH(2-) + L-aspartate 4-semialdehyde <-> L-homoserine zwitterion + NAD(+) in the intracellular. L-Homoserine:NAD+ oxidoreductase (EC 1.1.1.3), encoded by MW1215.
- H(+) + L-aspartate 4-semialdehyde + NADPH <-> L-homoserine zwitterion + NADP(+) in the intracellular. L-homoserine:NADP+ oxidoreductase (EC 1.1.1.3), encoded by MW1215.
- H(+) + NADPH + (S)-2,3-dihydrodipicolinate <-> (S)-2,3,4,5-tetrahydrodipicolinate(2-) + NADP(+) in the intracellular. 2,3,4,5-Tetrahydrodipicolinate:NADP+ oxidoreductase (EC 1.3.1.26), encoded by MW1284.
- H(+) + LysW-gamma-L-alpha-aminoadipyl 6-phosphate + NADPH <-> 2 H(+) + LysW-gamma-L-alpha-aminoadipate 6-semialdehyde + NADP(+) + phosphate in the intracellular. LysW-gamma-L-alpha-aminoadipate 6-semialdehyde:NADP+ 6-oxidoreductase (phosphorylating) (EC 1.2.1.-), encoded by MW0941.
- H(+) + NADH(2-) + (S)-2,3-dihydrodipicolinate <-> (S)-2,3,4,5-tetrahydrodipicolinate(2-) + NAD(+) in the intracellular. 2,3,4,5-Tetrahydrodipicolinate:NAD+ oxidoreductase (EC 1.3.1.26), encoded by MW1284.
- H2O + acetyl-CoA(4-) + (S)-2,3,4,5-tetrahydrodipicolinate(2-) <-> CoA + (S)-2-acetamido-6-oxopimelate(2-) in the intracellular. Acetyl-CoA:L-2,3,4,5-tetrahydrodipicolinate N2-acetyltransferase (EC 2.3.1.89), encoded by MW1285.
- (S)-2-acetamido-6-oxopimelate(2-) + L-glutamate <-> N-acetyl-LL-2,6-diaminopimelate(1-) + 2-oxoglutarate in the intracellular. R04467 (EC 2.6.1.-), encoded by MW0933.
- pyruvate + L-aspartate 4-semialdehyde <-> H(+) + H2O + (4S)-4-hydroxy-2,3,4,5-tetrahydro-(2S)-dipicolinate in the intracellular. L-aspartate-4-semialdehyde hydro-lyase [adding pyruvate and cyclizing; (2S,4S)-4-hydroxy-2,3,4,5-tetrahydrodipicolinate-forming] (EC 4.3.3.-, 4.3.3.7), encoded by MW1283.
- H(+) + UDP-N-acetylmuramoyl-L-alanyl-D-glutamyl-6-carboxy-L-lysyl-D-alanyl-D-alanine + ADP + phosphate <-> UDP-N-acetylmuramoyl-L-alanyl-D-gamma-glutamyl-meso-2,6-diaminoheptanedioate(4-) + ATP + D-alanyl-D-alanine in the intracellular. UDP-N-acetylmuramoyl-L-alanyl-D-glutamyl-meso-2,6-diaminoheptanedioate:D-alanyl-D-alanine ligase(ADP-forming) (EC 6.3.2.10, 6.3.2.15), encoded by MW2005.
- succinate(2-) + (2S,6S)-2,6-diaminopimelic acid dizwitterion <-> N-(3-carboxylatopropionyl)-LL-2,6-diaminopimelate(2-) + H2O in the intracellular. N-Succinyl-LL-2,6-diaminoheptanedioate amidohydrolase (EC 3.5.1.18), encoded by MW1694 or MW1943.
- H(+) + meso-2,6-diaminopimelic acid dizwitterion <-> CO(2) + L-lysinium(1+) in the intracellular. meso-2,6-diaminoheptanedioate carboxy-lyase (L-lysine-forming) (EC 4.1.1.20), encoded by MW0096 or MW1288.
- H2O + but-1-ene-1,2,4-tricarboxylate <-> (2R)-homocitrate in the intracellular. 2-Hydroxybutane-1,2,4-tricarboxylate hydro-lyase (EC 4.2.1.114, 4.2.1.36, 4.2.1.79), encoded by MW1237.

Genes: MW1214, MW1281, MW1282, MW1215, MW2005, MW1283, MW1284, MW1285, MW0933, MW1694, MW1943, MW0096, MW1288, MW1237, MW0941